Organism: Saccharomyces cerevisiae
Category: Metabolite Pathway / Metabolic

Description
The biosynthesis of cardiolipin (CL) begins in the endoplasmic reticulum. Glycerone phosphate interacts with an NADPH resulting in the release of NADP and glycerol 3-phosphate. Glycerol 3-phosphate reacts with glycerol-3-phosphate O-acyltransferase resulting in the release of 1-acyl-sn-glycerol 3-phosphate (lysophosphatidic acid or LysoPA). The resulting compound reacts with an acyl-CoA via lysophosphatidate acyltransferase, resulting in the release of a phosphatidic acid (PA or 1,2-diacyl-sn-glycerol 3-phosphate). Phosphatidic acid is transported to the mitochondrial outer membrane. Once in, it gets transported into the mitochondrial inner membrane. The phosphatidic acid reacts with cytidine triphosphate through a phosphatidate cytidyltransferase resulting in the release of a CDP-diacylglycerol (CDP-DG). The resulting compound reacts with a glycerol 3-phosphate through a CDP-diacylglycerol-glycerol-3-phosphate 3-phosphatidyltransferase resulting in the release of cytidine monophosphate and phosphatidylglycerophosphate (PGP). PGP reacts with phosphatidylglycerophosphatase GEP4 resulting in the release of phosphatidylglycerol (PG). PG reacts with a CDP-DG through a cardiolipin synthase resulting in the release of CL and cytidine monophosphate. Cardiolipin remodelling begins with the removal of an acyl chain to form 1-monolysocardiolipin (1-MLCL) via the lipase Cld1p. This is followed by the enzyme Taz1p transferring an acyl chain from a phospholipid (e.g. phosphatidylcholine) to reform cardiolipin.

Reactions and transport
1. Hydrogen Ion + Glycerone phosphate + NADPH => NADP + Glycerol 3-phosphate
2. (2E)-Hexadecenoyl-CoA + Glycerol 3-phosphate => Coenzyme A + 1-palmitoylglycerol 3-phosphate; enzyme: Glycerol-3-phosphate O-acyltransferase (GPT2, SCT1)
3. Palmityl-CoA + 1-palmitoylglycerol 3-phosphate => Coenzyme A + PA(10:0/14:0); enzyme: oleoyl-CoA: lysophosphatidate acyltransferase (LOA1, ALE1, TGL4, SLC1, TGL5)
4. Transport: PA(10:0/14:0) [Mitochondrial Outer Membrane] => PA(10:0/14:0) [Inner Membrane]; transporter: Ups1/Mdm35p heterodimer (UPS1, MDM35)
5. Transport: PA(10:0/14:0) [Endoplasmic Reticulum] => PA(10:0/14:0) [Mitochondrial Outer Membrane]; transporter: ERMES COMPLEX (MMM1, MDM12, MDM10, MDM34)
6. PA(10:0/14:0) + Cytidine triphosphate + Hydrogen Ion => CDP-DG(10:0/14:0) + Pyrophosphate; enzyme: Phosphatidate cytidylyltransferase (CDS1, TAM41); EC 2.7.7.41
7. CDP-DG(10:0/14:0) + Glycerol 3-phosphate => Cytidine monophosphate + PGP(16:0/16:0) + Hydrogen Ion; enzyme: CDP-diacylglycerol--glycerol-3-phosphate 3-phosphatidyltransferase (PGS1); EC 2.7.8.5
8. Water + PGP(16:0/16:0) => PG(16:0/16:0) + Phosphate; enzyme: Phosphatidylglycerophosphatase GEP4, mitochondrial (GEP4); EC 3.1.3.27
9. PG(16:0/16:0) + CDP-DG(20:1(11Z)/26:1(11Z)) => Cytidine monophosphate + CL(10:0/14:0/20:1(11Z)/26:1(11Z)) + Hydrogen Ion; enzyme: Cardiolipin synthase (CMP-forming) (CRD1); EC 2.7.8.41
10. CL(10:0/14:0/20:1(11Z)/26:1(11Z)) => CL(10:0/14:0/20:1(11Z)/26:1(11Z)) (the change is not specified)
11. CL(10:0/14:0/20:1(11Z)/26:1(11Z)) => 1-MLCL(0:0/16:0/16:0/16:0); enzyme: lipase Cldp1 (CENPK1137D_3078)
12. 1-MLCL(0:0/16:0/16:0/16:0) => 2-MLCL(10:0/14:0/20:1(11Z)/0:0)
13. 2-MLCL(10:0/14:0/20:1(11Z)/0:0) => 2-MLCL(10:0/14:0/20:1(11Z)/0:0) (the change is not specified)
14. 2-MLCL(10:0/14:0/20:1(11Z)/0:0) => CL(10:0/14:0/20:1(11Z)/26:1(11Z)); enzyme: transacylase Taz1p (CENPK1137D_1833)

Proteins
Glycerol-3-phosphate O-acyltransferase 2 (GPT2, P36148); Glycerol-3-phosphate O-acyltransferase 1 (SCT1, P32784); acyl-CoA:lyso-phospholipid acyltransferase (ALE1, Q08548); Probable 1-acyl-sn-glycerol-3-phosphate acyltransferase (SLC1, P33333); Lipase 4 (TGL4, P36165); Lysophosphatidic acid:oleoyl-CoA acyltransferase 1 (LOA1, Q06508); Lipase 5 (TGL5, Q12043); CDP-diacylglycerol--glycerol-3-phosphate 3-phosphatidyltransferase (PGS1, P25578); Phosphatidate cytidylyltransferase, mitochondrial (TAM41, P53230); Phosphatidylglycerophosphatase GEP4, mitochondrial (GEP4, P38812); Protein UPS1, mitochondrial (UPS1, Q05776); Mitochondrial distribution and morphology protein 34 (MDM34, P53083); Phosphatidate cytidylyltransferase (CDS1, P38221); Mitochondrial distribution and morphology protein 35 (MDM35, O60200); Maintenance of mitochondrial morphology protein 1 (MMM1, P41800); Mitochondrial distribution and morphology protein 10 (MDM10, P18409); Mitochondrial distribution and morphology protein 12 (MDM12, Q92328); Cardiolipin synthase (CMP-forming) (CRD1, Q07560); lipase Cldp1 (CENPK1137D_3078, N1P9W4); transacylase Taz1p (CENPK1137D_1833, N1NWI7)

Metabolites
(2E)-Hexadecenoyl-CoA; 1-MLCL(0:0/16:0/16:0/16:0); 1-palmitoylglycerol 3-phosphate; 2-MLCL(10:0/14:0/20:1(11Z)/0:0); CDP-DG(10:0/14:0); CDP-DG(20:1(11Z)/26:1(11Z)); CL(10:0/14:0/20:1(11Z)/26:1(11Z)); Coenzyme A; Cytidine monophosphate; Cytidine triphosphate; Glycerol 3-phosphate; Glycerone phosphate; Hydrogen Ion; NADP; NADPH; PA(10:0/14:0); PG(16:0/16:0); PGP(16:0/16:0); Palmityl-CoA; Phosphate; Pyrophosphate; Water

References
PMID 8196651, PMID 7961476, PMID 15210723, PMID 7476212, PMID 8789261, PMID 9169874, PMID 11544256, PMID 8196765, PMID 24374639, PMID 7608137, PMID 1332308, PMID 8972579, PMID 8203164

Pathway: Cardiolipin Biosynthesis CL(10:0/14:0/20:1(11Z)/26:1(11Z)) (SMP0003412, PW004210)